One subsystem of AGORA2 Clostridium bolteae 90B8, a genome-scale metabolic model of Clostridium bolteae 90B8, version 2.01: 11 reactions and 29 genes.

reaction | equation | compartment | EC | gene rule | PMID
alpha-amino acid:NADP+ oxidoreductase (deaminating) | alpha-Amino acid + H2O + NADP+ <=> 2-Oxocarboxylate + NADPH + Ammonium | cytosol | - | WP_002572579.1 | -
Amide hydrolase | Amide + H2O <=> R total + Ammonium | cytosol | - | (HMPREF1097_RS16820 or HMPREF1097_RS03895 or WP_038294520.1 or HMPREF1097_RS27895 or HMPREF1097_RS03885 or HMPREF1097_RS21900 or HMPREF1097_RS22555 or HMPREF1097_RS17810) or (HMPREF1097_RS10030 or WP_002571348.1 or WP_002572155.1 or HMPREF1097_RS04350) | -
cyclic 2,3-diphosphoglycerate synthase | 2,3-bisphosphonato-D-glycerate(5-) + ATP + H+ <=> ADP + Cyclic 2,3-bisphospho-D-glycerate + phosphate | cytosol | - | WP_002571900.1 or HMPREF1097_RS14140 | -
2-Deoxyribonucleoside triphosphate:oxydized-thioredoxin 2-oxidoreductase | 2-Deoxyribonucleoside triphosphate + H2O + Oxidized thioredoxin <=> Ribonucleoside triphosphate + Reduced thioredoxin | cytosol | - | WP_002569873.1 | -
D-Glyceraldehyde 3-phosphate phosphatase | L-arginine + Glyceraldehyde 3-phosphate <=> H+ + L-N2-(2-Carboxyethyl)arginine + phosphate | cytosol | - | WP_002573569.1 or WP_002569289.1 or HMPREF1097_RS23640 or HMPREF1097_RS27765 | -
S-Adenosyl-L-Methionine:tRNA Guanine N7-Methyltransferase; | tRNA-Containing-N7-Methylguanine + S-Adenosyl-L-homocysteine + H+ <=> tRNA-Guanine + S-Adenosyl-L-methionine | cytosol | 2.1.1.33 | WP_002567405.1 | -
alcohol:NAD+ oxidoreductase | 2-Hydroxymethylnaphthalene + NAD+ <=> 2-Naphthaldehyde + H+ + NADH | cytosol | - | HMPREF1097_RS13405 or HMPREF1097_RS23620 or HMPREF1097_RS10355 or WP_002569469.1 or WP_002572911.1 or WP_002568814.1 | -
alcohol:NAD+ oxidoreductase | 1-Hydroxymethylnaphthalene + NAD+ <=> 1-Naphthaldehyde + H+ + NADH | cytosol | - | WP_002572911.1 or WP_002568814.1 or HMPREF1097_RS23620 or HMPREF1097_RS13405 or HMPREF1097_RS10355 or WP_002569469.1 | -
primary_alcohol:NAD+ oxidoreductase | Primary alcohol + NAD+ <=> Aldehyde + H+ + NADH | cytosol | - | WP_002569469.1 or HMPREF1097_RS13405 or HMPREF1097_RS23620 or HMPREF1097_RS10355 or WP_002568814.1 or WP_002572911.1 | -
[Acetyl-CoA carboxylase] phosphate phosphohydrolase | [Acetyl-CoA carboxylase] phosphate + H2O <=> [Acetyl-CoA carboxylase] + H+ + phosphate | cytosol | - | WP_048928796.1 or WP_002571209.1 | -
Secondary_alcohol:NAD+ oxidoreductase | Secondary alcohol + NAD+ <=> H+ + Ketone + NADH | cytosol | - | WP_002572911.1 or WP_002568814.1 or HMPREF1097_RS23620 or HMPREF1097_RS10355 or HMPREF1097_RS13405 or WP_002569469.1 | -

Subsystem: Miscellaneous